Membrane bioenergetics in Bacillus subtilis subsp. subtilis str. 168
Subsystem of bxh1_transposed_filled_constrained (YahyaFarooqi/AntiGEM), a genome-scale metabolic model of Bacillus subtilis subsp. subtilis str. 168. It holds 3 reactions and 10 genes.
The model file names no subsystems; reactions are grouped by the subsystem or pathway that their identifiers have in BiGG, VMH, KEGG or MetaCyc, so a group may be only a fragment of its pathway.

1. Cytochrome c reductase  menaquinol 7 3 protons
   2 Ferricytochrome c C42H50FeN8O6S2 [cytosol] + H+ [cytosol] + Menaquinol 7 [cytosol] => 2 Ferrocytochrome c C42H50FeN8O6S2 [cytosol] + 3 H+ [extracellular space] + Menaquinone 7 [cytosol]
   Genes: qcrA and qcrB and qcrC

2. Cytochrome c oxidase  He   2, EC 1.9.3.1
   2 Ferrocytochrome c C42H50FeN8O6S2 [cytosol] + 6 H+ [cytosol] + 0.5 O2 [cytosol] => 2 Ferricytochrome c C42H50FeN8O6S2 [cytosol] + H2O [cytosol] + 4 H+ [extracellular space]
   Genes: ctaC and ctaD and ctaE and ctaF

3. NADH dehydrogenase  Menaquinone 7  no proton
   H+ + Menaquinone 7 + NADH => Menaquinol 7 + NAD+  (cytosol)
   Genes: yutJ or ndh or yumB

Genes: qcrA, qcrB, qcrC, ctaC, ctaD, ctaE, ctaF, yutJ, ndh, yumB